EMBL GEMs Algibacter alginicilyticus HZ22: Aromatic Compounds Degradation, B Ketoadipate pathway
Organism: Algibacter alginicilyticus HZ22
6 reactions and 2 genes.
The model file names no subsystems; reactions are grouped by the subsystem or pathway that their identifiers have in BiGG, VMH, KEGG or MetaCyc, so a group may be only a fragment of its pathway.

1. Benzoate 1,2-dioxygenase (BZ12DOX), EC 1.14.12.10
   H+ + Nicotinamide adenine dinucleotide - reduced + O2 + Benzoate => Nicotinamide adenine dinucleotide + Cis-1,2-Dihydroxycyclohexa-3,5-diene-1-carboxylate  (cytosol)

2. 1,2-dihydrodihydroxybenzoate dehydrogenase (BZDIOLDH), EC 1.3.1.25
   Nicotinamide adenine dinucleotide + Cis-1,2-Dihydroxycyclohexa-3,5-diene-1-carboxylate => CO2 + Nicotinamide adenine dinucleotide - reduced + Catechol  (cytosol)

3. Catechol 1,2-dioxygenase; (CATDOX), EC 1.13.11.1
   O2 + Catechol => 2 H+ + Cis,cis-Muconate  (cytosol)

4. Muconate cycloisomerase (MUCCYCI), EC 5.5.1.1
   H+ + Cis,cis-Muconate <=> Mucolactone  (cytosol)
   Genes: WP_054723658.1

5. Mucolactone isomerase (MUCLI), EC 5.3.3.4
   Mucolactone <=> 5-Oxo-4,5-dihydrofuran-2-acetate  (cytosol)

6. 3-oxoadipate enol-lactone hydrolase (OXOAEL), EC 3.1.1.24
   H2O + 5-Oxo-4,5-dihydrofuran-2-acetate => H+ + 3-Oxoadipate  (cytosol)
   Genes: WP_054728343.1